# Cardiolipin Biosynthesis CL(22:5(4Z,7Z,10Z,13Z,16Z)/18:1(9Z)/20:4(5Z,8Z,11Z,14Z)/20:2(11Z,14Z)) (SMP0322031)

Organism: Mus musculus
Category: Metabolite Pathway / Metabolic

## Reactions among these elements
1. Dihydroxyacetone phosphate + NADH => Glycerol 3-phosphate + NAD; enzyme: Glycerol-3-phosphate dehydrogenase [NAD(+)], cytoplasmic (Gpd1)
2. Osbondoyl-CoA + Glycerol 3-phosphate => Coenzyme A + LysoPA(22:5(4Z,7Z,10Z,13Z,16Z)/0:0); enzyme: Glycerol-3-phosphate acyltransferase (Gpam)
3. LysoPA(22:5(4Z,7Z,10Z,13Z,16Z)/0:0) + Oleoyl-CoA => PA(22:5(4Z,7Z,10Z,13Z,16Z)/18:1(9Z)) + Coenzyme A; enzyme: 1-Acyl-sn-glycerol-3-phosphate acyltransferase epsilon (Agpat5)
4. Cytidine triphosphate + PA(22:5(4Z,7Z,10Z,13Z,16Z)/18:1(9Z)) => Pyrophosphate + CDP-DG(22:5(4Z,7Z,10Z,13Z,16Z)/18:1(9Z)); enzyme: Phosphatidate cytidylyltransferase 2 (Cds2)
5. CDP-DG(22:5(4Z,7Z,10Z,13Z,16Z)/18:1(9Z)) + Glycerol 3-phosphate => PGP(22:5(4Z,7Z,10Z,13Z,16Z)/18:1(9Z)) + Cytidine monophosphate; enzyme: CDP-diacylglycerol--glycerol-3-phosphate 3-phosphatidyltransferase, mitochondrial (Pgs1)

## Proteins
Glycerol-3-phosphate dehydrogenase [NAD(+)], cytoplasmic (Gpd1, P13707); Glycerol-3-phosphate dehydrogenase [NAD(+)], cytoplasmic (Gpd1, Q5DTS5); 1-Acyl-sn-glycerol-3-phosphate acyltransferase epsilon (Agpat5, Q9D1E8); 1-acyl-sn-glycerol-3-phosphate acyltransferase epsilon (Agpat5, Q8CGN6); Phosphatidate cytidylyltransferase 2 (Cds2, Q99L43); Phosphatidate cytidylyltransferase 2 (Cds2, Q6NSU1); CDP-diacylglycerol--glycerol-3-phosphate 3-phosphatidyltransferase, mitochondrial (Pgs1, Q8BHF7); CDP-diacylglycerol--glycerol-3-phosphate 3-phosphatidyltransferase, mitochondrial (Pgs1, Q8R4R7); Phosphatidylglycerophosphatase and protein-tyrosine phosphatase 1 (Ptpmt1, Q66GT5); Phosphatidylglycerophosphatase and protein-tyrosine phosphatase 1 (Ptpmt1, Q9D622); Glycerol-3-phosphate acyltransferase; Cardiolipin synthase

## Genes in the diagram
Gpam, Crls1

## Metabolites
CDP-DG(20:4(5Z,8Z,11Z,14Z)/20:2(11Z,14Z)); CDP-DG(22:5(4Z,7Z,10Z,13Z,16Z)/18:1(9Z)); Coenzyme A; Cytidine monophosphate; Cytidine triphosphate; Dihydroxyacetone phosphate; Glycerol 3-phosphate; Hydrogen Ion; LysoPA(22:5(4Z,7Z,10Z,13Z,16Z)/0:0); NAD; NADH; Oleoyl-CoA; Osbondoyl-CoA; PA(22:5(4Z,7Z,10Z,13Z,16Z)/18:1(9Z)); PG(16:0/16:0); PGP(22:5(4Z,7Z,10Z,13Z,16Z)/18:1(9Z)); Phosphate; Pyrophosphate; Water

## Description
Cardiolipin (CL) is an important component of the inner mitochondrial membrane where it constitutes about 20% of the total lipid composition. It is essential for the optimal function of numerous enzymes that are involved in mitochondrial energy metabolism (Wikipedia). Cardiolipin biosynthesis occurs mainly in the mitochondria, but there also exists an alternative synthesis route for CDP-diacylglycerol that takes place in the endoplasmic reticulum. This second route may supplement this pathway. All membrane-localized enzymes are coloured dark green in the image. First, dihydroxyacetone phosphate (or glycerone phosphate) from glycolysis is used by the cytosolic enzyme glycerol-3-phosphate dehydrogenase [NAD(+)] to synthesize sn-glycerol 3-phosphate. Second, the mitochondrial outer membrane enzyme glycerol-3-phosphate acyltransferase esterifies an acyl-group to the sn-1 position of sn-glycerol 3-phosphate to form 1-acyl-sn-glycerol 3-phosphate (lysophosphatidic acid or LPA). Third, the enzyme 1-acyl-sn-glycerol-3-phosphate acyltransferase converts LPA into phosphatidic acid (PA or 1,2-diacyl-sn-glycerol 3-phosphate) by esterifying an acyl-group to the sn-2 position of the glycerol backbone. PA is then transferred to the inner mitochondrial membrane to continue cardiolipin synthesis. Fourth, magnesium-dependent phosphatidate cytidylyltransferase catalyzes the conversion of PA into CDP-diacylglycerol. Fifth, CDP-diacylglycerol--glycerol-3-phosphate 3-phosphatidyltransferase synthesizes phosphatidylglycerophosphate (PGP). Sixth, phosphatidylglycerophosphatase and protein-tyrosine phosphatase dephosphorylates PGP to form phosphatidylglycerol (PG). Last, cardiolipin synthase catalyzes the synthesis of cardiolipin by transferring a phosphatidyl group from a second CDP-diacylglycerol to PG. It requires a divalent metal cation cofactor.

## References
PMID 3027100, PMID 3755721, PMID 3015943, PMID 1721057, PMID 16682971, PMID 16141072